# Toluene degradation - Zymomonas mobilis subsp. mobilis NRRL B-12526
KEGG pathway zmr00623
Organism: Zymomonas mobilis subsp. mobilis NRRL B-12526 (Prokaryotes > Bacteria > Alphaproteobacteria > Zymomonas)
The steps and any description are KEGG's general ones. This genome's genes are matched to them by orthology.
Class: Metabolism > Xenobiotics biodegradation and metabolism

## Reactions
- 3-Chloro-2-methyldienelactone => 3-Chloro-2-methylmaleylacetate. 3-Chloro-2-methyldienelactone + H2O <=> 3-Chloro-2-methylmaleylacetate (R09220, EC 3.1.1.45). Catalysed by carboxymethylenebutenolidase: A254_01210, A254_00006.
- 2-Chloro-5-methyl-cis-dienelactone => 2-Chloro-5-methylmaleylacetate. 2-Chloro-5-methyl-cis-dienelactone + H2O <=> 2-Chloro-5-methylmaleylacetate (R09222, EC 3.1.1.45). Catalysed by carboxymethylenebutenolidase: A254_01210, A254_00006.
